Metabolic pathways - Citrobacter sp. XT1-2-2 (part 1 of 10)
KEGG pathway cix01100
Organism: Citrobacter sp. XT1-2-2 (Prokaryotes > Bacteria > Enterobacteria > Citrobacter)
The steps and any description are KEGG's general ones. This genome's genes are matched to them by orthology.
Only part of this genome's gene assignments is listed here.
Class: Pathway map

Fatty acid biosynthesis, elongation (module M00083, complete in this genome):
1. Acetyl-[acyl-carrier protein] + Malonyl-[acyl-carrier protein] <=> Acetoacetyl-[acp]. Acetyl-[acyl-carrier protein] + Malonyl-[acyl-carrier protein] <=> Acetoacetyl-[acp] + CO2 + Acyl-carrier protein (R04355, EC 2.3.1.179, 2.3.1.41). Catalysed by 3-oxoacyl-[acyl-carrier-protein] synthase I: fabB (M4I31_07410); 3-oxoacyl-[acyl-carrier-protein] synthase II: fabF (M4I31_14180).
2. Acetoacetyl-[acp] <=> (3R)-3-Hydroxybutanoyl-[acyl-carrier protein]. (3R)-3-Hydroxybutanoyl-[acyl-carrier protein] + NADP+ <=> Acetoacetyl-[acp] + NADPH + H+ (R04533, EC 1.1.1.100). Catalysed by 3-oxoacyl-[acyl-carrier protein] reductase: fabG (M4I31_14190), M4I31_15350, M4I31_18885, M4I31_18890.
3. (3R)-3-Hydroxybutanoyl-[acyl-carrier protein] <=> But-2-enoyl-[acyl-carrier protein]. (3R)-3-Hydroxybutanoyl-[acyl-carrier protein] <=> But-2-enoyl-[acyl-carrier protein] + H2O (R04428, EC 4.2.1.59). Catalysed by 3-hydroxyacyl-[acyl-carrier protein] dehydratase / trans-2-decenoyl-[acyl-carrier protein] isomerase: fabA (M4I31_14935); 3-hydroxyacyl-[acyl-carrier-protein] dehydratase: fabZ (M4I31_19255).
4. But-2-enoyl-[acyl-carrier protein] <=> Butyryl-[acp]. Butyryl-[acp] + NAD+ <=> But-2-enoyl-[acyl-carrier protein] + NADH + H+ (R04429, EC 1.3.1.9). Catalysed by enoyl-[acyl-carrier protein] reductase I: fabI (M4I31_10810); enoyl-[acyl-carrier protein] reductase / trans-2-enoyl-CoA reductase (NAD+): M4I31_23720. Alternatively: Butyryl-[acp] + NADP+ <=> But-2-enoyl-[acyl-carrier protein] + NADPH + H+ (R04430, EC 1.3.1.10). Catalysed by enoyl-[acyl-carrier protein] reductase I: fabI.
5. Butyryl-[acp] + Malonyl-[acyl-carrier protein] <=> 3-Oxohexanoyl-[acp]. Butyryl-[acp] + Malonyl-[acyl-carrier protein] <=> 3-Oxohexanoyl-[acp] + CO2 + Acyl-carrier protein (R04952, EC 2.3.1.179, 2.3.1.41). Catalysed by 3-oxoacyl-[acyl-carrier-protein] synthase I: fabB; 3-oxoacyl-[acyl-carrier-protein] synthase II: fabF.
6. 3-Oxohexanoyl-[acp] <=> (3R)-3-Hydroxyhexanoyl-[acyl-carrier protein]. (3R)-3-Hydroxyhexanoyl-[acyl-carrier protein] + NADP+ <=> 3-Oxohexanoyl-[acp] + NADPH + H+ (R04953, EC 1.1.1.100). Catalysed by 3-oxoacyl-[acyl-carrier protein] reductase: fabG, M4I31_15350, M4I31_18885, M4I31_18890.
7. (3R)-3-Hydroxyhexanoyl-[acyl-carrier protein] <=> trans-Hex-2-enoyl-[acp]. (3R)-3-Hydroxyhexanoyl-[acyl-carrier protein] <=> trans-Hex-2-enoyl-[acp] + H2O (R04954, EC 4.2.1.59). Catalysed by 3-hydroxyacyl-[acyl-carrier protein] dehydratase / trans-2-decenoyl-[acyl-carrier protein] isomerase: fabA; 3-hydroxyacyl-[acyl-carrier-protein] dehydratase: fabZ.
8. trans-Hex-2-enoyl-[acp] <=> Hexanoyl-[acp]. Hexanoyl-[acp] + NAD+ <=> trans-Hex-2-enoyl-[acp] + NADH + H+ (R04955, EC 1.3.1.9). Catalysed by enoyl-[acyl-carrier protein] reductase I: fabI; enoyl-[acyl-carrier protein] reductase / trans-2-enoyl-CoA reductase (NAD+): M4I31_23720. Alternatively: Hexanoyl-[acp] + NADP+ <=> trans-Hex-2-enoyl-[acp] + NADPH + H+ (R04956, EC 1.3.1.10). Catalysed by enoyl-[acyl-carrier protein] reductase I: fabI.
9. Hexanoyl-[acp] + Malonyl-[acyl-carrier protein] <=> 3-Oxooctanoyl-[acp]. Hexanoyl-[acp] + Malonyl-[acyl-carrier protein] <=> 3-Oxooctanoyl-[acp] + CO2 + Acyl-carrier protein (R04957, EC 2.3.1.179, 2.3.1.41). Catalysed by 3-oxoacyl-[acyl-carrier-protein] synthase I: fabB; 3-oxoacyl-[acyl-carrier-protein] synthase II: fabF.
10. 3-Oxooctanoyl-[acp] <=> (3R)-3-Hydroxyoctanoyl-[acyl-carrier protein]. (3R)-3-Hydroxyoctanoyl-[acyl-carrier protein] + NADP+ <=> 3-Oxooctanoyl-[acp] + NADPH + H+ (R04536, EC 1.1.1.100). Catalysed by 3-oxoacyl-[acyl-carrier protein] reductase: fabG, M4I31_15350, M4I31_18885, M4I31_18890.
11. (3R)-3-Hydroxyoctanoyl-[acyl-carrier protein] <=> trans-Oct-2-enoyl-[acp]. (3R)-3-Hydroxyoctanoyl-[acyl-carrier protein] <=> trans-Oct-2-enoyl-[acp] + H2O (R04537, EC 4.2.1.59). Catalysed by 3-hydroxyacyl-[acyl-carrier protein] dehydratase / trans-2-decenoyl-[acyl-carrier protein] isomerase: fabA; 3-hydroxyacyl-[acyl-carrier-protein] dehydratase: fabZ.
12. trans-Oct-2-enoyl-[acp] <=> Octanoyl-[acp]. Octanoyl-[acp] + NAD+ <=> trans-Oct-2-enoyl-[acp] + NADH + H+ (R04958, EC 1.3.1.9). Catalysed by enoyl-[acyl-carrier protein] reductase I: fabI; enoyl-[acyl-carrier protein] reductase / trans-2-enoyl-CoA reductase (NAD+): M4I31_23720. Alternatively: Octanoyl-[acp] + NADP+ <=> trans-Oct-2-enoyl-[acp] + NADPH + H+ (R04959, EC 1.3.1.10). Catalysed by enoyl-[acyl-carrier protein] reductase I: fabI.
13. Octanoyl-[acp] + Malonyl-[acyl-carrier protein] <=> 3-Oxodecanoyl-[acp]. Octanoyl-[acp] + Malonyl-[acyl-carrier protein] <=> 3-Oxodecanoyl-[acp] + CO2 + Acyl-carrier protein (R04960, EC 2.3.1.179, 2.3.1.41). Catalysed by 3-oxoacyl-[acyl-carrier-protein] synthase I: fabB; 3-oxoacyl-[acyl-carrier-protein] synthase II: fabF.
14. 3-Oxodecanoyl-[acp] <=> (3R)-3-Hydroxydecanoyl-[acyl-carrier protein]. (3R)-3-Hydroxydecanoyl-[acyl-carrier protein] + NADP+ <=> 3-Oxodecanoyl-[acp] + NADPH (R04534, EC 1.1.1.100). Catalysed by 3-oxoacyl-[acyl-carrier protein] reductase: fabG, M4I31_15350, M4I31_18885, M4I31_18890.
15. (3R)-3-Hydroxydecanoyl-[acyl-carrier protein] <=> trans-Dec-2-enoyl-[acp]. (3R)-3-Hydroxydecanoyl-[acyl-carrier protein] <=> trans-Dec-2-enoyl-[acp] + H2O (R04535, EC 4.2.1.59). Catalysed by 3-hydroxyacyl-[acyl-carrier protein] dehydratase / trans-2-decenoyl-[acyl-carrier protein] isomerase: fabA; 3-hydroxyacyl-[acyl-carrier-protein] dehydratase: fabZ.
16. trans-Dec-2-enoyl-[acp] <=> Decanoyl-[acp]. Decanoyl-[acp] + NAD+ <=> trans-Dec-2-enoyl-[acp] + NADH + H+ (R04961, EC 1.3.1.9). Catalysed by enoyl-[acyl-carrier protein] reductase I: fabI; enoyl-[acyl-carrier protein] reductase / trans-2-enoyl-CoA reductase (NAD+): M4I31_23720. Alternatively: Decanoyl-[acp] + NADP+ <=> trans-Dec-2-enoyl-[acp] + NADPH + H+ (R04962, EC 1.3.1.10). Catalysed by enoyl-[acyl-carrier protein] reductase I: fabI.
17. Decanoyl-[acp] + Malonyl-[acyl-carrier protein] <=> 3-Oxododecanoyl-[acp]. Decanoyl-[acp] + Malonyl-[acyl-carrier protein] <=> 3-Oxododecanoyl-[acp] + CO2 + Acyl-carrier protein (R04963, EC 2.3.1.179, 2.3.1.41). Catalysed by 3-oxoacyl-[acyl-carrier-protein] synthase I: fabB; 3-oxoacyl-[acyl-carrier-protein] synthase II: fabF.
18. 3-Oxododecanoyl-[acp] <=> (3R)-3-Hydroxydodecanoyl-[acyl-carrier protein]. (3R)-3-Hydroxydodecanoyl-[acyl-carrier protein] + NADP+ <=> 3-Oxododecanoyl-[acp] + NADPH + H+ (R04964, EC 1.1.1.100). Catalysed by 3-oxoacyl-[acyl-carrier protein] reductase: fabG, M4I31_15350, M4I31_18885, M4I31_18890.
19. (3R)-3-Hydroxydodecanoyl-[acyl-carrier protein] <=> trans-Dodec-2-enoyl-[acp]. (3R)-3-Hydroxydodecanoyl-[acyl-carrier protein] <=> trans-Dodec-2-enoyl-[acp] + H2O (R04965, EC 4.2.1.59). Catalysed by 3-hydroxyacyl-[acyl-carrier protein] dehydratase / trans-2-decenoyl-[acyl-carrier protein] isomerase: fabA; 3-hydroxyacyl-[acyl-carrier-protein] dehydratase: fabZ.
20. trans-Dodec-2-enoyl-[acp] <=> Dodecanoyl-[acyl-carrier protein]. Dodecanoyl-[acyl-carrier protein] + NAD+ <=> trans-Dodec-2-enoyl-[acp] + NADH + H+ (R04724, EC 1.3.1.9). Catalysed by enoyl-[acyl-carrier protein] reductase I: fabI; enoyl-[acyl-carrier protein] reductase / trans-2-enoyl-CoA reductase (NAD+): M4I31_23720. Alternatively: Dodecanoyl-[acyl-carrier protein] + NADP+ <=> trans-Dodec-2-enoyl-[acp] + NADPH + H+ (R04725, EC 1.3.1.10). Catalysed by enoyl-[acyl-carrier protein] reductase I: fabI.
21. Dodecanoyl-[acyl-carrier protein] + Malonyl-[acyl-carrier protein] <=> 3-Oxotetradecanoyl-[acp]. Dodecanoyl-[acyl-carrier protein] + Malonyl-[acyl-carrier protein] <=> 3-Oxotetradecanoyl-[acp] + CO2 + Acyl-carrier protein (R04726, EC 2.3.1.179, 2.3.1.41). Catalysed by 3-oxoacyl-[acyl-carrier-protein] synthase I: fabB; 3-oxoacyl-[acyl-carrier-protein] synthase II: fabF.
22. 3-Oxotetradecanoyl-[acp] <=> (3R)-3-Hydroxytetradecanoyl-[acyl-carrier protein]. (3R)-3-Hydroxytetradecanoyl-[acyl-carrier protein] + NADP+ <=> 3-Oxotetradecanoyl-[acp] + NADPH + H+ (R04566, EC 1.1.1.100). Catalysed by 3-oxoacyl-[acyl-carrier protein] reductase: fabG, M4I31_15350, M4I31_18885, M4I31_18890.
23. (3R)-3-Hydroxytetradecanoyl-[acyl-carrier protein] <=> trans-Tetradec-2-enoyl-[acp]. (3R)-3-Hydroxytetradecanoyl-[acyl-carrier protein] <=> trans-Tetradec-2-enoyl-[acp] + H2O (R04568, EC 4.2.1.59). Catalysed by 3-hydroxyacyl-[acyl-carrier protein] dehydratase / trans-2-decenoyl-[acyl-carrier protein] isomerase: fabA; 3-hydroxyacyl-[acyl-carrier-protein] dehydratase: fabZ.
24. trans-Tetradec-2-enoyl-[acp] <=> Tetradecanoyl-[acp]. Tetradecanoyl-[acp] + NAD+ <=> trans-Tetradec-2-enoyl-[acp] + NADH + H+ (R04966, EC 1.3.1.9). Catalysed by enoyl-[acyl-carrier protein] reductase I: fabI; enoyl-[acyl-carrier protein] reductase / trans-2-enoyl-CoA reductase (NAD+): M4I31_23720. Alternatively: Tetradecanoyl-[acp] + NADP+ <=> trans-Tetradec-2-enoyl-[acp] + NADPH + H+ (R04967, EC 1.3.1.10). Catalysed by enoyl-[acyl-carrier protein] reductase I: fabI.
25. Tetradecanoyl-[acp] + Malonyl-[acyl-carrier protein] <=> 3-Oxohexadecanoyl-[acp]. Tetradecanoyl-[acp] + Malonyl-[acyl-carrier protein] <=> 3-Oxohexadecanoyl-[acp] + CO2 + Acyl-carrier protein (R04968, EC 2.3.1.179, 2.3.1.41). Catalysed by 3-oxoacyl-[acyl-carrier-protein] synthase I: fabB; 3-oxoacyl-[acyl-carrier-protein] synthase II: fabF.
26. 3-Oxohexadecanoyl-[acp] <=> (3R)-3-Hydroxypalmitoyl-[acyl-carrier protein]. (3R)-3-Hydroxypalmitoyl-[acyl-carrier protein] + NADP+ <=> 3-Oxohexadecanoyl-[acp] + NADPH + H+ (R04543, EC 1.1.1.100). Catalysed by 3-oxoacyl-[acyl-carrier protein] reductase: fabG, M4I31_15350, M4I31_18885, M4I31_18890.
27. (3R)-3-Hydroxypalmitoyl-[acyl-carrier protein] <=> trans-Hexadec-2-enoyl-[acp]. (3R)-3-Hydroxypalmitoyl-[acyl-carrier protein] <=> trans-Hexadec-2-enoyl-[acp] + H2O (R04544, EC 4.2.1.59). Catalysed by 3-hydroxyacyl-[acyl-carrier protein] dehydratase / trans-2-decenoyl-[acyl-carrier protein] isomerase: fabA; 3-hydroxyacyl-[acyl-carrier-protein] dehydratase: fabZ.
28. trans-Hexadec-2-enoyl-[acp] <=> Hexadecanoyl-[acp]. Hexadecanoyl-[acp] + NAD+ <=> trans-Hexadec-2-enoyl-[acp] + NADH + H+ (R04969, EC 1.3.1.9). Catalysed by enoyl-[acyl-carrier protein] reductase I: fabI; enoyl-[acyl-carrier protein] reductase / trans-2-enoyl-CoA reductase (NAD+): M4I31_23720. Alternatively: Hexadecanoyl-[acp] + NADP+ <=> trans-Hexadec-2-enoyl-[acp] + NADPH + H+ (R04970, EC 1.3.1.10). Catalysed by enoyl-[acyl-carrier protein] reductase I: fabI.

beta-Oxidation (module M00087, complete in this genome):
1. Palmitoyl-CoA <=> trans-Hexadec-2-enoyl-CoA. Palmitoyl-CoA + FAD <=> trans-Hexadec-2-enoyl-CoA + FADH2 (R01279, EC 1.3.99.-). Catalysed by acyl-CoA dehydrogenase: fadE (M4I31_19005).
2. trans-Hexadec-2-enoyl-CoA <=> (S)-3-Hydroxyhexadecanoyl-CoA. (S)-3-Hydroxyhexadecanoyl-CoA <=> trans-Hexadec-2-enoyl-CoA + H2O (R04738, EC 4.2.1.17). Catalysed by 3-hydroxyacyl-CoA dehydrogenase / enoyl-CoA hydratase / 3-hydroxybutyryl-CoA epimerase: fadJ (M4I31_07360); 3-hydroxyacyl-CoA dehydrogenase / enoyl-CoA hydratase / 3-hydroxybutyryl-CoA epimerase / enoyl-CoA isomerase: fadB (M4I31_23370).
3. (S)-3-Hydroxyhexadecanoyl-CoA <=> 3-Oxopalmitoyl-CoA. (S)-3-Hydroxyhexadecanoyl-CoA + NAD+ <=> 3-Oxopalmitoyl-CoA + NADH + H+ (R04737, EC 1.1.1.35). Catalysed by 3-hydroxyacyl-CoA dehydrogenase / enoyl-CoA hydratase / 3-hydroxybutyryl-CoA epimerase: fadJ; 3-hydroxyacyl-CoA dehydrogenase / enoyl-CoA hydratase / 3-hydroxybutyryl-CoA epimerase / enoyl-CoA isomerase: fadB.
4. 3-Oxopalmitoyl-CoA <=> Tetradecanoyl-CoA + Acetyl-CoA. Tetradecanoyl-CoA + Acetyl-CoA <=> CoA + 3-Oxopalmitoyl-CoA (R03991, EC 2.3.1.16). Catalysed by acetyl-CoA acyltransferase: fadI (M4I31_07355), fadA (M4I31_23375).
5. Tetradecanoyl-CoA <=> trans-Tetradec-2-enoyl-CoA. Tetradecanoyl-CoA + FAD <=> trans-Tetradec-2-enoyl-CoA + FADH2 (R03990, EC 1.3.99.-). Catalysed by acyl-CoA dehydrogenase: fadE.
6. trans-Tetradec-2-enoyl-CoA <=> (S)-3-Hydroxytetradecanoyl-CoA. (S)-3-Hydroxytetradecanoyl-CoA <=> trans-Tetradec-2-enoyl-CoA + H2O (R04740, EC 4.2.1.17). Catalysed by 3-hydroxyacyl-CoA dehydrogenase / enoyl-CoA hydratase / 3-hydroxybutyryl-CoA epimerase: fadJ; 3-hydroxyacyl-CoA dehydrogenase / enoyl-CoA hydratase / 3-hydroxybutyryl-CoA epimerase / enoyl-CoA isomerase: fadB.
7. (S)-3-Hydroxytetradecanoyl-CoA <=> 3-Oxotetradecanoyl-CoA. (S)-3-Hydroxytetradecanoyl-CoA + NAD+ <=> 3-Oxotetradecanoyl-CoA + NADH (R04739, EC 1.1.1.35). Catalysed by 3-hydroxyacyl-CoA dehydrogenase / enoyl-CoA hydratase / 3-hydroxybutyryl-CoA epimerase: fadJ; 3-hydroxyacyl-CoA dehydrogenase / enoyl-CoA hydratase / 3-hydroxybutyryl-CoA epimerase / enoyl-CoA isomerase: fadB.
8. 3-Oxotetradecanoyl-CoA <=> Lauroyl-CoA + Acetyl-CoA. Lauroyl-CoA + Acetyl-CoA <=> CoA + 3-Oxotetradecanoyl-CoA (R03858, EC 2.3.1.16). Catalysed by acetyl-CoA acyltransferase: fadI, fadA.
9. Lauroyl-CoA <=> 2-trans-Dodecenoyl-CoA. Lauroyl-CoA + FAD <=> 2-trans-Dodecenoyl-CoA + FADH2 (R03857, EC 1.3.99.-). Catalysed by acyl-CoA dehydrogenase: fadE.
10. 2-trans-Dodecenoyl-CoA <=> (S)-3-Hydroxydodecanoyl-CoA. (S)-3-Hydroxydodecanoyl-CoA <=> 2-trans-Dodecenoyl-CoA + H2O (R04170, EC 4.2.1.17). Catalysed by 3-hydroxyacyl-CoA dehydrogenase / enoyl-CoA hydratase / 3-hydroxybutyryl-CoA epimerase: fadJ; 3-hydroxyacyl-CoA dehydrogenase / enoyl-CoA hydratase / 3-hydroxybutyryl-CoA epimerase / enoyl-CoA isomerase: fadB.
11. (S)-3-Hydroxydodecanoyl-CoA <=> 3-Oxododecanoyl-CoA. (S)-3-Hydroxydodecanoyl-CoA + NAD+ <=> 3-Oxododecanoyl-CoA + NADH + H+ (R04741, EC 1.1.1.35). Catalysed by 3-hydroxyacyl-CoA dehydrogenase / enoyl-CoA hydratase / 3-hydroxybutyryl-CoA epimerase: fadJ; 3-hydroxyacyl-CoA dehydrogenase / enoyl-CoA hydratase / 3-hydroxybutyryl-CoA epimerase / enoyl-CoA isomerase: fadB.
12. 3-Oxododecanoyl-CoA <=> Decanoyl-CoA + Acetyl-CoA. Decanoyl-CoA + Acetyl-CoA <=> CoA + 3-Oxododecanoyl-CoA (R04742, EC 2.3.1.16). Catalysed by acetyl-CoA acyltransferase: fadI, fadA.
13. Decanoyl-CoA <=> trans-Dec-2-enoyl-CoA. Decanoyl-CoA + FAD <=> trans-Dec-2-enoyl-CoA + FADH2 (R04754, EC 1.3.99.-). Catalysed by acyl-CoA dehydrogenase: fadE.
14. trans-Dec-2-enoyl-CoA <=> (S)-Hydroxydecanoyl-CoA. (S)-Hydroxydecanoyl-CoA <=> trans-Dec-2-enoyl-CoA + H2O (R04744, EC 4.2.1.17). Catalysed by 3-hydroxyacyl-CoA dehydrogenase / enoyl-CoA hydratase / 3-hydroxybutyryl-CoA epimerase: fadJ; 3-hydroxyacyl-CoA dehydrogenase / enoyl-CoA hydratase / 3-hydroxybutyryl-CoA epimerase / enoyl-CoA isomerase: fadB.
15. (S)-Hydroxydecanoyl-CoA <=> 3-Oxodecanoyl-CoA. Reaction R04743.
16. 3-Oxodecanoyl-CoA <=> Octanoyl-CoA + Acetyl-CoA. Octanoyl-CoA + Acetyl-CoA <=> CoA + 3-Oxodecanoyl-CoA (R03778, EC 2.3.1.16). Catalysed by acetyl-CoA acyltransferase: fadI, fadA.
17. Octanoyl-CoA <=> trans-Oct-2-enoyl-CoA. Octanoyl-CoA + FAD <=> trans-Oct-2-enoyl-CoA + FADH2 (R03777, EC 1.3.99.-). Catalysed by acyl-CoA dehydrogenase: fadE.
18. trans-Oct-2-enoyl-CoA <=> (S)-3-Hydroxyoctanoyl-CoA. (S)-3-Hydroxyoctanoyl-CoA <=> trans-Oct-2-enoyl-CoA + H2O (R04746, EC 4.2.1.17). Catalysed by 3-hydroxyacyl-CoA dehydrogenase / enoyl-CoA hydratase / 3-hydroxybutyryl-CoA epimerase: fadJ; 3-hydroxyacyl-CoA dehydrogenase / enoyl-CoA hydratase / 3-hydroxybutyryl-CoA epimerase / enoyl-CoA isomerase: fadB.
19. (S)-3-Hydroxyoctanoyl-CoA <=> 3-Oxooctanoyl-CoA. (S)-3-Hydroxyoctanoyl-CoA + NAD+ <=> 3-Oxooctanoyl-CoA + NADH + H+ (R04745, EC 1.1.1.35). Catalysed by 3-hydroxyacyl-CoA dehydrogenase / enoyl-CoA hydratase / 3-hydroxybutyryl-CoA epimerase: fadJ; 3-hydroxyacyl-CoA dehydrogenase / enoyl-CoA hydratase / 3-hydroxybutyryl-CoA epimerase / enoyl-CoA isomerase: fadB.
20. 3-Oxooctanoyl-CoA <=> Hexanoyl-CoA + Acetyl-CoA. Hexanoyl-CoA + Acetyl-CoA <=> CoA + 3-Oxooctanoyl-CoA (R04747, EC 2.3.1.16). Catalysed by acetyl-CoA acyltransferase: fadI, fadA.
21. Hexanoyl-CoA <=> trans-Hex-2-enoyl-CoA. Hexanoyl-CoA + FAD <=> trans-Hex-2-enoyl-CoA + FADH2 (R04751, EC 1.3.99.-). Catalysed by acyl-CoA dehydrogenase: fadE.
22. trans-Hex-2-enoyl-CoA <=> (S)-Hydroxyhexanoyl-CoA. (S)-Hydroxyhexanoyl-CoA <=> trans-Hex-2-enoyl-CoA + H2O (R04749, EC 4.2.1.17). Catalysed by 3-hydroxyacyl-CoA dehydrogenase / enoyl-CoA hydratase / 3-hydroxybutyryl-CoA epimerase: fadJ; 3-hydroxyacyl-CoA dehydrogenase / enoyl-CoA hydratase / 3-hydroxybutyryl-CoA epimerase / enoyl-CoA isomerase: fadB.
23. (S)-Hydroxyhexanoyl-CoA <=> 3-Oxohexanoyl-CoA. (S)-Hydroxyhexanoyl-CoA + NAD+ <=> 3-Oxohexanoyl-CoA + NADH + H+ (R04748, EC 1.1.1.35). Catalysed by 3-hydroxyacyl-CoA dehydrogenase / enoyl-CoA hydratase / 3-hydroxybutyryl-CoA epimerase: fadJ; 3-hydroxyacyl-CoA dehydrogenase / enoyl-CoA hydratase / 3-hydroxybutyryl-CoA epimerase / enoyl-CoA isomerase: fadB.
24. 3-Oxohexanoyl-CoA <=> Butanoyl-CoA + Acetyl-CoA. Acetyl-CoA + Butanoyl-CoA <=> CoA + 3-Oxohexanoyl-CoA (R01177, EC 2.3.1.16, 2.3.1.9). Catalysed by acetyl-CoA C-acetyltransferase: M4I31_04440, M4I31_07825, M4I31_11680; acetyl-CoA acyltransferase: fadI, fadA.
25. Butanoyl-CoA <=> Crotonoyl-CoA. Butanoyl-CoA + FAD <=> FADH2 + Crotonoyl-CoA (R01175, EC 1.3.99.-). Catalysed by acyl-CoA dehydrogenase: fadE.
26. Crotonoyl-CoA <=> (S)-3-Hydroxybutanoyl-CoA. (S)-3-Hydroxybutanoyl-CoA <=> Crotonoyl-CoA + H2O (R03026, EC 4.2.1.17). Catalysed by 3-hydroxyacyl-CoA dehydrogenase / enoyl-CoA hydratase / 3-hydroxybutyryl-CoA epimerase: fadJ; 3-hydroxyacyl-CoA dehydrogenase / enoyl-CoA hydratase / 3-hydroxybutyryl-CoA epimerase / enoyl-CoA isomerase: fadB.
27. (S)-3-Hydroxybutanoyl-CoA <=> Acetoacetyl-CoA. (S)-3-Hydroxybutanoyl-CoA + NAD+ <=> Acetoacetyl-CoA + NADH + H+ (R01975, EC 1.1.1.35). Catalysed by 3-hydroxyacyl-CoA dehydrogenase / enoyl-CoA hydratase / 3-hydroxybutyryl-CoA epimerase: fadJ; 3-hydroxyacyl-CoA dehydrogenase / enoyl-CoA hydratase / 3-hydroxybutyryl-CoA epimerase / enoyl-CoA isomerase: fadB.
28. Acetoacetyl-CoA <=> Acetyl-CoA. 2 Acetyl-CoA <=> CoA + Acetoacetyl-CoA (R00238, EC 2.3.1.16, 2.3.1.9). Catalysed by acetyl-CoA C-acetyltransferase: M4I31_04440, M4I31_07825, M4I31_11680; acetyl-CoA acyltransferase: fadI, fadA.

Tetrahydrofolate biosynthesis, GTP => THF (module M00126, complete in this genome):
1. GTP <=> Formamidopyrimidine nucleoside triphosphate. GTP + H2O <=> Formamidopyrimidine nucleoside triphosphate (R00428, EC 3.5.4.16). Catalysed by GTP cyclohydrolase IA: folE (M4I31_08220).
2. Formamidopyrimidine nucleoside triphosphate <=> 2,5-Diaminopyrimidine nucleoside triphosphate. Formamidopyrimidine nucleoside triphosphate + H2O <=> 2,5-Diaminopyrimidine nucleoside triphosphate + Formate (R05046, EC 3.5.4.16). Catalysed by GTP cyclohydrolase IA: folE.
3. 2,5-Diaminopyrimidine nucleoside triphosphate <=> 2,5-Diamino-6-(5'-triphosphoryl-3',4'-trihydroxy-2'-oxopentyl)-amino-4-oxopyrimidine (R05048, EC 3.5.4.16). Catalysed by GTP cyclohydrolase IA: folE.
4. 2,5-Diamino-6-(5'-triphosphoryl-3',4'-trihydroxy-2'-oxopentyl)-amino-4-oxopyrimidine <=> 7,8-Dihydroneopterin 3'-triphosphate. 7,8-Dihydroneopterin 3'-triphosphate + H2O <=> 2,5-Diamino-6-(5'-triphosphoryl-3',4'-trihydroxy-2'-oxopentyl)-amino-4-oxopyrimidine (R04639, EC 3.5.4.16). Catalysed by GTP cyclohydrolase IA: folE.
5. 7,8-Dihydroneopterin 3'-triphosphate <=> Dihydroneopterin phosphate. 7,8-Dihydroneopterin 3'-triphosphate + H2O <=> Dihydroneopterin phosphate + Diphosphate (R04638, EC 3.6.1.67). Catalysed by dihydroneopterin triphosphate diphosphatase: nudB (M4I31_09845).
6. Dihydroneopterin phosphate <=> 7,8-Dihydroneopterin. Reaction R04621.
* Alternative to steps 5-6: 7,8-Dihydroneopterin 3'-triphosphate <=> 7,8-Dihydroneopterin. 7,8-Dihydroneopterin 3'-triphosphate + 3 H2O <=> 7,8-Dihydroneopterin + 3 Orthophosphate (R04620, EC 3.1.3.1). Catalysed by alkaline phosphatase: phoA (M4I31_18040).
7. 7,8-Dihydroneopterin <=> 6-(Hydroxymethyl)-7,8-dihydropterin. 7,8-Dihydroneopterin <=> Glycolaldehyde + 6-(Hydroxymethyl)-7,8-dihydropterin (R03504, EC 4.1.2.25). Catalysed by 7,8-dihydroneopterin aldolase/epimerase/oxygenase: folB (M4I31_03485).
8. 6-(Hydroxymethyl)-7,8-dihydropterin <=> 6-Hydroxymethyl-7,8-dihydropterin diphosphate. ATP + 6-(Hydroxymethyl)-7,8-dihydropterin <=> AMP + 6-Hydroxymethyl-7,8-dihydropterin diphosphate (R03503, EC 2.7.6.3). Catalysed by 2-amino-4-hydroxy-6-hydroxymethyldihydropteridine diphosphokinase: folK (M4I31_19460).
9. From the product of step 7: 6-(Hydroxymethyl)-7,8-dihydropterin <=> Dihydropteroate. 6-(Hydroxymethyl)-7,8-dihydropterin + 4-Aminobenzoate <=> Dihydropteroate + H2O (R03066, EC 2.5.1.15). Catalysed by dihydropteroate synthase: folP (M4I31_02775); dihydropteroate synthase type 2: sul2 (M4I31_16815); dihydropteroate synthase type 1: sul1 (M4I31_16765).
10. From the product of step 8: 6-Hydroxymethyl-7,8-dihydropterin diphosphate <=> Dihydropteroate. 6-Hydroxymethyl-7,8-dihydropterin diphosphate + 4-Aminobenzoate <=> Diphosphate + Dihydropteroate (R03067, EC 2.5.1.15). Catalysed by dihydropteroate synthase: folP; dihydropteroate synthase type 2: sul2; dihydropteroate synthase type 1: sul1.
11. Dihydropteroate <=> Dihydrofolate. ATP + Dihydropteroate + L-Glutamate <=> ADP + Orthophosphate + Dihydrofolate (R02237, EC 6.3.2.12, 6.3.2.17). Catalysed by dihydrofolate synthase / folylpolyglutamate synthase: folC (M4I31_07450).
12. Dihydrofolate <=> Tetrahydrofolate. Tetrahydrofolate + NAD+ <=> Dihydrofolate + NADH + H+ (R00936, EC 1.5.1.3). Catalysed by dihydrofolate reductase: folA (M4I31_19915); dihydromonapterin reductase / dihydrofolate reductase: folM (M4I31_12190); dihydrofolate reductase (trimethoprim resistance protein): dfrA12 (M4I31_16785). Alternatively: Tetrahydrofolate + NADP+ <=> Dihydrofolate + NADPH + H+ (R00939, EC 1.5.1.3). Catalysed by dihydrofolate reductase: folA; dihydromonapterin reductase / dihydrofolate reductase: folM; dihydrofolate reductase (trimethoprim resistance protein): dfrA12.

Citrate cycle (TCA cycle, Krebs cycle) (module M00009, complete in this genome):
1. Acetyl-CoA + Oxaloacetate <=> Citrate. Citrate + CoA <=> Acetyl-CoA + H2O + Oxaloacetate (R00351, EC 2.3.3.1, 2.3.3.5). Catalysed by citrate synthase: M4I31_16065; 2-methylcitrate synthase: prpC (M4I31_18285).
2. Citrate <=> Isocitrate. Citrate <=> cis-Aconitate + H2O (R01325, EC 4.2.1.3). Catalysed by aconitate hydratase: acnA (M4I31_10745); aconitate hydratase 2 / 2-methylisocitrate dehydratase: acnB (M4I31_04330), acnB (M4I31_19555). Then: Isocitrate <=> cis-Aconitate + H2O (R01900, EC 4.2.1.3). Catalysed by aconitate hydratase: acnA; aconitate hydratase 2 / 2-methylisocitrate dehydratase: acnB. Alternatively: Citrate <=> Isocitrate (R01324, EC 4.2.1.3). Catalysed by aconitate hydratase: acnA; aconitate hydratase 2 / 2-methylisocitrate dehydratase: acnB.
3. Isocitrate <=> 2-Oxoglutarate. Isocitrate + NADP+ <=> Oxalosuccinate + NADPH + H+ (R01899, EC 1.1.1.42). Catalysed by isocitrate dehydrogenase: icd (M4I31_13785). Then: Oxalosuccinate <=> 2-Oxoglutarate + CO2 (R00268, EC 1.1.1.42). Catalysed by isocitrate dehydrogenase: icd. Alternatively: Isocitrate + NADP+ <=> 2-Oxoglutarate + CO2 + NADPH + H+ (R00267, EC 1.1.1.42). Catalysed by isocitrate dehydrogenase: icd.
4. 2-Oxoglutarate + Enzyme N6-(lipoyl)lysine => [Dihydrolipoyllysine-residue succinyltransferase] S-succinyldihydrolipoyllysine. 2-Oxoglutarate + Thiamin diphosphate <=> 3-Carboxy-1-hydroxypropyl-ThPP + CO2 (R00621, EC 1.2.4.2). Catalysed by 2-oxoglutarate dehydrogenase E1 component: sucA (M4I31_16035). Then: 3-Carboxy-1-hydroxypropyl-ThPP + Enzyme N6-(lipoyl)lysine <=> [Dihydrolipoyllysine-residue succinyltransferase] S-succinyldihydrolipoyllysine + Thiamin diphosphate (R03316, EC 1.2.4.2). Catalysed by 2-oxoglutarate dehydrogenase E1 component: sucA. Alternatively: 2-Oxoglutarate + Enzyme N6-(lipoyl)lysine <=> [Dihydrolipoyllysine-residue succinyltransferase] S-succinyldihydrolipoyllysine + CO2 (R01700, EC 1.2.4.2). Catalysed by 2-oxoglutarate dehydrogenase E1 component: sucA.
5. [Dihydrolipoyllysine-residue succinyltransferase] S-succinyldihydrolipoyllysine => Succinyl-CoA + Enzyme N6-(dihydrolipoyl)lysine. Succinyl-CoA + Enzyme N6-(dihydrolipoyl)lysine <=> CoA + [Dihydrolipoyllysine-residue succinyltransferase] S-succinyldihydrolipoyllysine (R02570, EC 2.3.1.61). Catalysed by 2-oxoglutarate dehydrogenase E2 component (dihydrolipoamide succinyltransferase): odhB (M4I31_16030).
6. Enzyme N6-(dihydrolipoyl)lysine <=> Enzyme N6-(lipoyl)lysine. Enzyme N6-(dihydrolipoyl)lysine + NAD+ <=> Enzyme N6-(lipoyl)lysine + NADH + H+ (R07618, EC 1.8.1.4). Catalysed by dihydrolipoyl dehydrogenase: lpdA (M4I31_19580).
7. Succinyl-CoA <=> Succinate. ATP + Succinate + CoA <=> ADP + Orthophosphate + Succinyl-CoA (R00405, EC 6.2.1.5). Catalysed by succinyl-CoA synthetase alpha subunit: sucD (M4I31_16020); succinyl-CoA synthetase beta subunit: sucC (M4I31_16025).
8. Succinate <=> Fumarate. Quinone + Succinate <=> Hydroquinone + Fumarate (R02164, EC 1.3.5.1). Catalysed by succinate dehydrogenase flavoprotein subunit: sdhA (M4I31_16045); succinate dehydrogenase iron-sulfur subunit: sdhB (M4I31_16040); succinate dehydrogenase cytochrome b subunit: sdhC (M4I31_16055); succinate dehydrogenase membrane anchor subunit: sdhD (M4I31_16050); succinate dehydrogenase flavoprotein subunit: frdA (M4I31_21515); succinate dehydrogenase iron-sulfur subunit: frdB (M4I31_21520); succinate dehydrogenase subunit C: frdC (M4I31_21525); succinate dehydrogenase subunit D: frdD (M4I31_21530).
9. Fumarate <=> (S)-Malate. (S)-Malate <=> Fumarate + H2O (R01082, EC 4.2.1.2). Catalysed by fumarate hydratase D: fumD (M4I31_12910); fumarate hydratase, class I: fumB (M4I31_12240), M4I31_15995, fumA (M4I31_21675); fumarate hydratase, class II: fumC (M4I31_12235).
10. (S)-Malate <=> Oxaloacetate. (S)-Malate + NAD+ <=> Oxaloacetate + NADH + H+ (R00342, EC 1.1.1.37). Catalysed by malate dehydrogenase: mdh (M4I31_02505). Alternatively: (S)-Malate + Quinone <=> Oxaloacetate + Hydroquinone (R00361, EC 1.1.5.4). Catalysed by malate dehydrogenase (quinone): mqo (M4I31_07905).

De novo purine biosynthesis, PRPP + glutamine => IMP (module M00048, complete in this genome):
1. 5-Phospho-alpha-D-ribose 1-diphosphate + L-Glutamine <=> 5-Phosphoribosylamine. 5-Phosphoribosylamine + Diphosphate + L-Glutamate <=> L-Glutamine + 5-Phospho-alpha-D-ribose 1-diphosphate + H2O (R01072, EC 2.4.2.14). Catalysed by amidophosphoribosyltransferase: purF (M4I31_07465).
2. 5-Phosphoribosylamine <=> 5'-Phosphoribosylglycinamide. ATP + 5-Phosphoribosylamine + Glycine <=> ADP + Orthophosphate + 5'-Phosphoribosylglycinamide (R04144, EC 6.3.4.13). Catalysed by phosphoribosylamine---glycine ligase: purD (M4I31_22330).
3. 5'-Phosphoribosylglycinamide <=> 5'-Phosphoribosyl-N-formylglycinamide. 10-Formyltetrahydrofolate + 5'-Phosphoribosylglycinamide <=> Tetrahydrofolate + 5'-Phosphoribosyl-N-formylglycinamide (R04325, EC 2.1.2.2). Catalysed by phosphoribosylglycinamide formyltransferase 1: purN (M4I31_06675). Alternatively: Formate + ATP + 5'-Phosphoribosylglycinamide <=> ADP + Orthophosphate + 5'-Phosphoribosyl-N-formylglycinamide (R06974, EC 6.3.1.21). Catalysed by phosphoribosylglycinamide formyltransferase 2: purT (M4I31_09920).
4. 5'-Phosphoribosyl-N-formylglycinamide <=> 2-(Formamido)-N1-(5'-phosphoribosyl)acetamidine. ATP + 5'-Phosphoribosyl-N-formylglycinamide + L-Glutamine + H2O <=> ADP + Orthophosphate + 2-(Formamido)-N1-(5'-phosphoribosyl)acetamidine + L-Glutamate (R04463, EC 6.3.5.3). Catalysed by phosphoribosylformylglycinamidine synthase: purL (M4I31_06350).
5. 2-(Formamido)-N1-(5'-phosphoribosyl)acetamidine <=> Aminoimidazole ribotide. ATP + 2-(Formamido)-N1-(5'-phosphoribosyl)acetamidine <=> ADP + Orthophosphate + Aminoimidazole ribotide (R04208, EC 6.3.3.1). Catalysed by phosphoribosylformylglycinamidine cyclo-ligase: purM (M4I31_06680).
6. Aminoimidazole ribotide <=> 5-Carboxyamino-1-(5-phospho-D-ribosyl)imidazole. ATP + Aminoimidazole ribotide + HCO3- <=> ADP + Orthophosphate + 5-Carboxyamino-1-(5-phospho-D-ribosyl)imidazole (R07404, EC 6.3.4.18). Catalysed by 5-(carboxyamino)imidazole ribonucleotide synthase: purK (M4I31_17285).
7. 5-Carboxyamino-1-(5-phospho-D-ribosyl)imidazole <=> 1-(5-Phospho-D-ribosyl)-5-amino-4-imidazolecarboxylate (R07405, EC 5.4.99.18). Catalysed by 5-(carboxyamino)imidazole ribonucleotide mutase: purE (M4I31_17280).
8. 1-(5-Phospho-D-ribosyl)-5-amino-4-imidazolecarboxylate <=> 1-(5'-Phosphoribosyl)-5-amino-4-(N-succinocarboxamide)-imidazole. ATP + 1-(5-Phospho-D-ribosyl)-5-amino-4-imidazolecarboxylate + L-Aspartate <=> ADP + Orthophosphate + 1-(5'-Phosphoribosyl)-5-amino-4-(N-succinocarboxamide)-imidazole (R04591, EC 6.3.2.6). Catalysed by phosphoribosylaminoimidazole-succinocarboxamide synthase: M4I31_06755.
9. 1-(5'-Phosphoribosyl)-5-amino-4-(N-succinocarboxamide)-imidazole <=> 1-(5'-Phosphoribosyl)-5-amino-4-imidazolecarboxamide. 1-(5'-Phosphoribosyl)-5-amino-4-(N-succinocarboxamide)-imidazole <=> Fumarate + 1-(5'-Phosphoribosyl)-5-amino-4-imidazolecarboxamide (R04559, EC 4.3.2.2). Catalysed by adenylosuccinate lyase: purB (M4I31_13810).
